Alanine, aspartate and glutamate metabolism in Parabacteroides distasonis
Subsystem of 823.0 (lanl/friendlyNets), a genome-scale metabolic model of Parabacteroides distasonis. It holds 19 reactions and 34 genes.
The model file names no subsystems; reactions are grouped by the subsystem or pathway that their identifiers have in BiGG, VMH, KEGG or MetaCyc, so a group may be only a fragment of its pathway.

1. Carbon-dioxide:ammonia ligase (ADP-forming,carbamate-phosphorylating) (rxn00113_c0), EC 6.3.4.16, 6.3.4.16-
   H2O + 2 ATP + CO2 + NH3 → 2 ADP + Phosphate + 3 H+ + Carbamoylphosphate  (cytosol)
   Genes: QIX67479.1

2. (S)-1-pyrroline-5-carboxylate:NADP+ oxidoreductase (rxn00504_c0), EC 1.5.1.12
   2 H2O + NADP + 1-Pyrroline-5-carboxylate ⇌ NADPH + L-Glutamate + H+  (cytosol)
   Genes: QIX64262.1

3. L-Alanine:2-oxoglutarate aminotransferase (rxn00191_c0), EC 2.6.1.2
   2-Oxoglutarate + L-Alanine ⇌ Pyruvate + L-Glutamate  (cytosol)
   Genes: QIX63964.1

4. L-Alanine:NAD+ oxidoreductase (deaminating) (rxn00278_c0), EC 1.4.1.1
   H2O + NAD + L-Alanine ⇌ NADH + NH3 + Pyruvate + H+  (cytosol)
   Genes: QIX63614.1 or QIX64796.1

5. L-Glutamate:ammonia ligase (ADP-forming) (rxn00187_c0), EC 6.3.1.2
   ATP + NH3 + L-Glutamate → ADP + Phosphate + L-Glutamine + H+  (cytosol)
   Genes: QIX66214.1 or QIX65700.1 or QIX66787.1 or QIX65788.1

6. L-aspartate:L-glutamine amido-ligase (AMP-forming) (rxn00416_c0), EC 6.3.5.4
   L-Glutamine + H2O + ATP + L-Aspartate → L-Asparagine + PPi + AMP + L-Glutamate + 2 H+  (cytosol)
   Genes: QIX66218.1

7. L-Glutamate:NADP+ oxidoreductase (deaminating) (rxn00184_c0), EC 1.4.1.3, 1.4.1.4
   H2O + NADP + L-Glutamate ⇌ NADPH + NH3 + 2-Oxoglutarate + H+  (cytosol)
   Genes: QIX65738.1 or QIX65743.1 or QIX66219.1 or QIX64876.1 or QIX64743.1 or QIX66220.1 or QIX67420.1

8. L-Aspartate:2-oxoglutarate aminotransferase (rxn00260_c0), EC 2.6.1.1
   2-Oxoglutarate + L-Aspartate ⇌ L-Glutamate + Oxaloacetate  (cytosol)
   Genes: QIX67156.1 or QIX67216.1 or QIX67156.1 or QIX65456.1 or QIX67024.1

9. L-glutamate 1-carboxy-lyase (4-aminobutanoate-forming) (rxn00194_c0), EC 4.1.1.15
   L-Glutamate + H+ → GABA + CO2  (cytosol)
   Genes: QIX66658.1

10. L-Glutamate:NADP+ oxidoreductase (transaminating) (rxn00085_c0), EC 1.4.1.13
   NADP + 2 L-Glutamate ⇌ NADPH + 2-Oxoglutarate + L-Glutamine + H+  (cytosol)
   Genes: QIX66219.1 and (QIX64876.1 or QIX64743.1 or QIX66220.1 or QIX67420.1)

11. L-Glutamine amidohydrolase (rxn00189_c0), EC 3.5.1.2, 3.5.1.38, 6.3.5.4
   H2O + L-Glutamine → NH3 + L-Glutamate  (cytosol)
   Genes: QIX66211.1 or QIX66657.1 or QIX66477.1 or QIX65382.1 or QIX66476.1

12. L-glutamine:D-fructose-6-phosphate isomerase (deaminating) (rxn15064_c0), EC 2.6.1.16
   L-Glutamine + 6-O-phosphonato-beta-D-fructofuranose → L-Glutamate + D-Glucosamine phosphate  (cytosol)

13. L-Asparagine amidohydrolase (rxn00342_c0), EC 3.5.1.1, 3.5.1.38
   H2O + L-Asparagine → NH3 + L-Aspartate  (cytosol)
   Genes: QIX66342.1

14. L-Aspartic acid:oxygen oxidoreductase (deaminating) (rxn00262_c0), EC 1.4.3.16, 1.4.3.2
   O2 + H2O + L-Aspartate → NH3 + H2O2 + Oxaloacetate  (cytosol)
   Genes: QIX64998.1

15. L-Aspartate:ammonia ligase (AMP-forming) (rxn00340_c0), EC 6.3.1.1, 6.3.5.4
   ATP + NH3 + L-Aspartate → PPi + AMP + 2 H+ + L-Asparagine  (cytosol)
   Genes: QIX65659.1

16. L-aspartate 4-carboxy-lyase (L-alanine-forming) (rxn00279_c0), EC 4.1.1.12
   L-Aspartate + H+ → CO2 + L-Alanine  (cytosol)
   Genes: QIX66851.1

17. L-Citrulline:L-aspartate ligase (AMP-forming) (rxn01434_c0), EC 6.3.4.5
   Citrulline + ATP + L-Aspartate → PPi + AMP + 2 H+ + L-Argininosuccinate  (cytosol)
   Genes: QIX65955.1

18. 2-(Nomega-L-arginino)succinate arginine-lyase (fumarate-forming) (rxn00802_c0), EC 4.3.2.1
   L-Argininosuccinate ⇌ L-Arginine + Fumarate  (cytosol)
   Genes: QIX65636.1

19. L-Aspartate ammonia-lyase (rxn00347_c0), EC 3.5.1.38, 4.3.1.1
   L-Aspartate ⇌ NH3 + Fumarate  (cytosol)
   Genes: QIX66489.1